Generated by homology with MetaCyc database (JunGeng/Microbiota-D3): glycolysis V (Pyrococcus)
Organism: Streptococcus mutans UA159
5 reactions and 5 genes.

1. fructose-bisphosphate aldolase;fructose-1,6-bisphosphate aldolase;D-fructose-1,6-bisphosphate D-glyceraldehyde-3-phosphate-lyase (glycerone-phosphate-forming);fructose bisphosphate aldolase;D-fructose 1,6-bisphosphate aldolase, EC 4.1.2.13
   beta-D-fructose 1,6-bisphosphate <=> glycerone phosphate + D-glyceraldehyde 3-phosphate  (system)
   Genes: NP_720575.1

2. triose phosphate isomerase;D-glyceraldehyde-3-phosphate aldose-ketose-isomerase;triosephosphate isomerase;triose-phosphate isomerase, EC 5.3.1.1
   D-glyceraldehyde 3-phosphate <=> glycerone phosphate  (system)
   Genes: NP_721138.1

3. enolase;phosphoglycerate enolase;phosphopyruvate hydratase, EC 4.2.1.11
   2-phospho-D-glycerate <=> phosphoenolpyruvate + H2O  (system)
   Genes: NP_721624.1

4. pyruvate kinase, EC 2.7.1.40
   ADP + phosphoenolpyruvate + H+ => ATP + pyruvate  (system)
   Genes: NP_721573.1

5. phosphohexose isomerase;phosphoglucose isomerase;glucose-6-phosphate isomerase;Glucose-6-phosphate isomerase;glucose 6-phosphate isomerase, EC 5.3.1.9
   D-glucose-6-phosphate <=> beta-D-fructofuranose 6-phosphate  (system)
   Genes: NP_720764.1